Cardiolipin Biosynthesis CL(11:0/13:0/a-25:0/a-25:0) (PW259950)

Organism: Mus musculus
Category: Metabolic
Propagated by homology from PW185450

Description
Cardiolipin (CL) is an important component of the inner mitochondrial membrane where it constitutes about 20% of the total lipid composition. It is essential for the optimal function of numerous enzymes that are involved in mitochondrial energy metabolism (Wikipedia). Cardiolipin biosynthesis occurs mainly in the mitochondria, but there also exists an alternative synthesis route for CDP-diacylglycerol that takes place in the endoplasmic reticulum. This second route may supplement this pathway. All membrane-localized enzymes are coloured dark green in the image. First, dihydroxyacetone phosphate (or glycerone phosphate) from glycolysis is used by the cytosolic enzyme glycerol-3-phosphate dehydrogenase [NAD(+)] to synthesize sn-glycerol 3-phosphate. Second, the mitochondrial outer membrane enzyme glycerol-3-phosphate acyltransferase esterifies an acyl-group to the sn-1 position of sn-glycerol 3-phosphate to form 1-acyl-sn-glycerol 3-phosphate (lysophosphatidic acid or LPA). Third, the enzyme 1-acyl-sn-glycerol-3-phosphate acyltransferase converts LPA into phosphatidic acid (PA or 1,2-diacyl-sn-glycerol 3-phosphate) by esterifying an acyl-group to the sn-2 position of the glycerol backbone. PA is then transferred to the inner mitochondrial membrane to continue cardiolipin synthesis. Fourth, magnesium-dependent phosphatidate cytidylyltransferase catalyzes the conversion of PA into CDP-diacylglycerol. Fifth, CDP-diacylglycerol--glycerol-3-phosphate 3-phosphatidyltransferase synthesizes phosphatidylglycerophosphate (PGP). Sixth, phosphatidylglycerophosphatase and protein-tyrosine phosphatase dephosphorylates PGP to form phosphatidylglycerol (PG). Last, cardiolipin synthase catalyzes the synthesis of cardiolipin by transferring a phosphatidyl group from a second CDP-diacylglycerol to PG. It requires a divalent metal cation cofactor.

Reactions among these elements
1. Dihydroxyacetone phosphate + NADH => Glycerol 3-phosphate + NAD; enzyme: Glycerol-3-phosphate dehydrogenase [NAD(+)], cytoplasmic (Gpd1)

Proteins
Glycerol-3-phosphate dehydrogenase [NAD(+)], cytoplasmic (Gpd1, P13707); Glycerol-3-phosphate dehydrogenase [NAD(+)], cytoplasmic (Gpd1, Q5DTS5); 1-Acyl-sn-glycerol-3-phosphate acyltransferase epsilon (Agpat5, Q9D1E8); 1-acyl-sn-glycerol-3-phosphate acyltransferase epsilon (Agpat5, Q8CGN6); Phosphatidate cytidylyltransferase 2 (Cds2, Q99L43); Phosphatidate cytidylyltransferase 2 (Cds2, Q6NSU1); CDP-diacylglycerol--glycerol-3-phosphate 3-phosphatidyltransferase, mitochondrial (Pgs1, Q8BHF7); CDP-diacylglycerol--glycerol-3-phosphate 3-phosphatidyltransferase, mitochondrial (Pgs1, Q8R4R7); Phosphatidylglycerophosphatase and protein-tyrosine phosphatase 1 (Ptpmt1, Q66GT5); Phosphatidylglycerophosphatase and protein-tyrosine phosphatase 1 (Ptpmt1, Q9D622); Glycerol-3-phosphate acyltransferase; Cardiolipin synthase

Genes in the diagram
Gpam, Crls1

Metabolites
CDP-DG(a-25:0/a-25:0); Coenzyme A; Cytidine monophosphate; Cytidine triphosphate; Dihydroxyacetone phosphate; Glycerol 3-phosphate; Hydrogen Ion; NAD; NADH; PG(16:0/16:0); Phosphate; Pyrophosphate; Tridecanoyl-CoA; Undecanoyl-CoA; Water